Cardiolipin Biosynthesis CL(14:0/i-20:0/i-21:0/24:0) (SMP0204258)

Organism: Homo sapiens
Category: Metabolic

Description
Cardiolipin (CL) is an important component of the inner mitochondrial membrane where it constitutes about 20% of the total lipid composition. It is essential for the optimal function of numerous enzymes that are involved in mitochondrial energy metabolism (Wikipedia). Cardiolipin biosynthesis occurs mainly in the mitochondria, but there also exists an alternative synthesis route for CDP-diacylglycerol that takes place in the endoplasmic reticulum. This second route may supplement this pathway. All membrane-localized enzymes are coloured dark green in the image. First, dihydroxyacetone phosphate (or glycerone phosphate) from glycolysis is used by the cytosolic enzyme glycerol-3-phosphate dehydrogenase [NAD(+)] to synthesize sn-glycerol 3-phosphate. Second, the mitochondrial outer membrane enzyme glycerol-3-phosphate acyltransferase esterifies an acyl-group to the sn-1 position of sn-glycerol 3-phosphate to form 1-acyl-sn-glycerol 3-phosphate (lysophosphatidic acid or LPA). Third, the enzyme 1-acyl-sn-glycerol-3-phosphate acyltransferase converts LPA into phosphatidic acid (PA or 1,2-diacyl-sn-glycerol 3-phosphate) by esterifying an acyl-group to the sn-2 position of the glycerol backbone. PA is then transferred to the inner mitochondrial membrane to continue cardiolipin synthesis. Fourth, magnesium-dependent phosphatidate cytidylyltransferase catalyzes the conversion of PA into CDP-diacylglycerol. Fifth, CDP-diacylglycerol--glycerol-3-phosphate 3-phosphatidyltransferase synthesizes phosphatidylglycerophosphate (PGP). Sixth, phosphatidylglycerophosphatase and protein-tyrosine phosphatase dephosphorylates PGP to form phosphatidylglycerol (PG). Last, cardiolipin synthase catalyzes the synthesis of cardiolipin by transferring a phosphatidyl group from a second CDP-diacylglycerol to PG. It requires a divalent metal cation cofactor.

References
PMID 16678169, PMID 21173190, PMID 22409430, PMID 16460752, PMID 24549054, PMID 7772607, PMID 14702039, PMID 17974005